Fatty acid elongation in Fibrella aestuarina BUZ 2
Subsystem of Path2Models BMID000000142780, a genome-scale metabolic model of Fibrella aestuarina BUZ 2. It holds 14 reactions and 7 genes.
The model assigns no subsystems; reactions are grouped by the KEGG pathway of their KEGG reaction, so a group may be only a fragment of its pathway. Arrows are two-way because the pipeline did not curate directions.

reaction | equation | compartment | EC | gene rule | PMID
MNXR343_i: butanoyl-CoA:acetyl-CoA C-butanoyltransferase | CoA + 3-oxohexanoyl-CoA <=> acetyl-CoA(4-) + butanoyl-CoA | intracellular | 2.3.1.155, 2.3.1.16, 2.3.1.9 | FAES_1605 or FAES_3365 | -
MNXR2901_i: (S)-hydroxyhexanoyl-CoA:NAD+ oxidoreductase | H(+) + NADH(2-) + 3-oxohexanoyl-CoA <=> (S)-3-hydroxyhexanoyl-CoA + NAD(+) | intracellular | 1.1.1.211, 1.1.1.35 | FAES_0579 or FAES_1608 | -
MNXR1866_i: (S)-Hydroxyhexanoyl-CoA hydro-lyase | H2O + trans-hex-2-enoyl-CoA <=> (S)-3-hydroxyhexanoyl-CoA | intracellular | 4.2.1.-, 4.2.1.17, 4.2.1.74 | FAES_1608 or FAES_4506 | -
MNXR2902_i: (S)-hydroxyoctanoyl-CoA:NAD+ oxidoreductase | H(+) + NADH(2-) + 3-oxooctanoyl-CoA <=> (S)-3-hydroxyoctanoyl-CoA + NAD(+) | intracellular | 1.1.1.211, 1.1.1.35 | FAES_0579 or FAES_1608 | -
MNXR1867_i: (S)-Hydroxyoctanoyl-CoA hydro-lyase | H2O + trans-oct-2-enoyl-CoA <=> (S)-3-hydroxyoctanoyl-CoA | intracellular | 4.2.1.17, 4.2.1.74 | FAES_1608 or FAES_4506 | -
MNXR2903_i: (S)-hydroxydecanoyl-CoA:NAD+ oxidoreductase | H(+) + NADH(2-) + 3-oxodecanoyl-CoA <=> (S)-3-hydroxydecanoyl-CoA + NAD(+) | intracellular | 1.1.1.211, 1.1.1.35 | FAES_0579 or FAES_1608 | -
MNXR1868_i: (S)-Hydroxydecanoyl-CoA hydro-lyase | H2O + trans-dec-2-enoyl-CoA <=> (S)-3-hydroxydecanoyl-CoA | intracellular | 4.2.1.17, 4.2.1.74 | FAES_1608 or FAES_4506 | -
MNXR2904_i: (S)-3-hydroxydodecanoyl-CoA:NAD+ oxidoreductase | H(+) + NADH(2-) + 3-oxolauroyl-CoA <=> (S)-3-hydroxylauroyl-CoA + NAD(+) | intracellular | 1.1.1.211, 1.1.1.35 | FAES_0579 or FAES_1608 | -
MNXR1869_i: (S)-3-Hydroxydodecanoyl-CoA hydro-lyase | H2O + trans-dodec-2-enoyl-CoA(4-) <=> (S)-3-hydroxylauroyl-CoA | intracellular | 4.2.1.17, 4.2.1.74 | FAES_1608 or FAES_4506 | -
MNXR2905_i: (S)-3-Hydroxytetradecanoyl-CoA:NAD+ oxidoreductase | H(+) + NADH(2-) + 3-oxotetradecanoyl-CoA <=> (S)-3-hydroxytetradecanoyl-CoA + NAD(+) | intracellular | 1.1.1.211, 1.1.1.35 | FAES_0579 or FAES_1608 | -
MNXR1870_i: (S)-3-Hydroxytetradecanoyl-CoA hydro-lyase | H2O + trans-tetradec-2-enoyl-CoA <=> (S)-3-hydroxytetradecanoyl-CoA | intracellular | 4.2.1.17, 4.2.1.74 | FAES_1608 or FAES_4506 | -
MNXR2906_i: (S)-3-Hydroxyhexadecanoyl-CoA:NAD+ oxidoreductase | H(+) + NADH(2-) + 3-oxopalmitoyl-CoA(4-) <=> NAD(+) + (S)-3-hydroxypalmitoyl-CoA | intracellular | 1.1.1.211, 1.1.1.35 | FAES_0579 or FAES_1608 | -
MNXR1871_i: (S)-3-Hydroxyhexadecanoyl-CoA hydro-lyase | H2O + (E)-hexadec-2-enoyl-CoA <=> (S)-3-hydroxypalmitoyl-CoA | intracellular | 4.2.1.17, 4.2.1.74 | FAES_1608 or FAES_4506 | -
MNXR1988_i: Palmitoyl-CoA hydrolase | H2O + palmitoyl-CoA <=> H(+) + palmitate + CoA | intracellular | 3.1.2.2, 3.1.2.22 | FAES_2513 or FAES_5067 | -